# Sulfur cycle - Acinetobacter sp. NCu2D-2
KEGG pathway aciu01320
Organism: Acinetobacter sp. NCu2D-2 (Prokaryotes > Bacteria > other Gammaproteobacteria > Acinetobacter)
The steps and any description are KEGG's general ones. This genome's genes are matched to them by orthology.
Class: Pathway map

Sulfur is one of the six most common chemical elements CHNOPS that constitute living organisms. This map shows a biogeochemical cycle of sulfur compounds and how different microorganisms are responsible for chemical transformations under different environments including atmospheric, hydrospheric and lithospheric environments. Details of chemical reactions and responsible enzymes are shown in map00920 for Sulfur metabolism. Here chemical transformations are represented by KEGG modules, including sulfur reduction from elemental sulfur to hydrogen sulfide by sulfur-reducing bacteria and archaea, sulfide oxidation from hydrogen sulfide to elemental sulfur by sulfur-oxidizing phototrophs, sulfur oxidataion from thiosulfate to sulfate by sulfur-oxidizing chemotrophs, dissimilatory sulfate reduction by sulfate-reducing bacteria and archaea, and assimilatory sulfate reduction by both prokaryotes and eukaryotes excluding animals.

## Assimilatory sulfate reduction, sulfate => H2S (module M00176, partly present)
Step 1: Sulfate => Adenylyl sulfate. ATP + Sulfate <=> Diphosphate + Adenylyl sulfate (R00529, EC 2.7.7.4). Catalysed by sulfate adenylyltransferase subunit 1: cysN (A3K93_03555); sulfate adenylyltransferase subunit 2: A3K93_03550.
Step 2: Adenylyl sulfate => 3'-Phosphoadenylyl sulfate. Reaction R00509. No gene is listed for this step.
Step 3: 3'-Phosphoadenylyl sulfate => Sulfite. Thioredoxin + 3'-Phosphoadenylyl sulfate <=> Thioredoxin disulfide + Sulfite + Adenosine 3',5'-bisphosphate (R02021, EC 1.8.4.8). Catalysed by phosphoadenosine phosphosulfate reductase: A3K93_03095.
Step 4: Sulfite => Hydrogen sulfide. Hydrogen sulfide + 3 NADP+ + 3 H2O <=> Sulfite + 3 NADPH + 3 H+ (R00858, EC 1.8.1.2). Catalysed by sulfite reductase (NADPH) flavoprotein alpha-component: A3K93_08990; sulfite reductase (NADPH) hemoprotein beta-component: A3K93_09565.

## Further reactions
  Hydrogen sulfide => L-Cysteine. O-Acetyl-L-serine + Hydrogen sulfide <=> L-Cysteine + Acetate (R00897, EC 2.5.1.47). Catalysed by cysteine synthase: A3K93_06060.

## Modules complete in this genome
  Cysteine biosynthesis, serine => cysteine (M00021)
